One subsystem of KBase model GCF_000941055.1, a genome-scale metabolic model of Siansivirga zeaxanthinifaciens CC-SAMT-1: 4 reactions and 7 genes.
The model file names no subsystems; reactions are grouped by the subsystem or pathway that their identifiers have in BiGG, VMH, KEGG or MetaCyc, so a group may be only a fragment of its pathway.

1. cellobiose glucohydrolase, EC 3.2.1.21
   H2O + CELB → 2 beta-D-Glucose  (cytosol)
   Genes: (AW14_RS12990 and AW14_RS08665 and AW14_RS13325 and AW14_RS12945) or AW14_RS05610

2. cellobiose glucohydrolase, EC 3.2.1.21, 3.2.1.74
   H2O + CELB → 2 D-Glucose  (cytosol)
   Genes: AW14_RS12990 and AW14_RS08665 and AW14_RS13325 and AW14_RS12945

3. sucrose:phosphate alpha-D-glucosyltransferase, EC 2.4.1.7
   Phosphate + Sucrose ⇌ D-Fructose + Glucose-1-phosphate  (cytosol)
   Genes: AW14_RS05270

4. ATP:alpha-D-glucose-1-phosphate adenylyltransferase, EC 2.7.7.27
   ATP + Glucose-1-phosphate ⇌ PPi + ADPglucose  (cytosol)
   Genes: AW14_RS04830

Genes: AW14_RS04830, AW14_RS12990, AW14_RS08665, AW14_RS13325, AW14_RS12945, AW14_RS05610, AW14_RS05270

Subsystem: Starch and sucrose metabolism